Biosynthesis of amino acids - Trueperella bernardiae
KEGG pathway tber01230
Organism: Trueperella bernardiae (Prokaryotes > Bacteria > Actinomycetota > Trueperella)
Genes are placed on KEGG's reference pathway by orthology. The organism may not use every step.
Only part of this genome's gene assignments is listed here.
Class: Pathway map

This map presents a modular architecture of the biosynthesis pathways of twenty amino acids, which may be viewed as consisting of the core part and its extensions. The core part is the KEGG module for conversion of three-carbon compounds from glyceraldehyde-3P to pyruvate, together with the pathways around serine and glycine. This KEGG module is the most conserved one in the KEGG MODULE database and is found in almost all the completely sequenced genomes. The extensions are the pathways containing the reaction modules RM001, RM033, RM032, and RM002 for biosynthesis of branched-chain amino acids (left) and basic amino acids (bottom), and the pathways for biosynthesis of histidine and aromatic amino acids (top right). It is interesting to note that the so-called essential amino acids that cannot be synthesized in human and other organisms generally appear in these extensions. Furthermore, the bottom extension of basic amino acids appears to be most divergent containing multiple pathways for lysine biosynthesis and multiple gene sets for arginine biosynthesis.

Valine/isoleucine biosynthesis, pyruvate => valine / 2-oxobutanoate => isoleucine (module M00019, complete in this genome):
1) Pyruvate => (S)-2-Acetolactate. (S)-2-Acetolactate + CO2 <=> 2 Pyruvate (R00226, EC 2.2.1.6). Catalysed by acetolactate synthase I/II/III large subunit: QPC17_06365; acetolactate synthase I/III small subunit: ilvN (QPC17_06360).
2) (S)-2-Acetolactate <=> 3-Hydroxy-3-methyl-2-oxobutanoic acid (R05071, EC 1.1.1.86). Catalysed by ketol-acid reductoisomerase: ilvC (QPC17_06355).
3) 3-Hydroxy-3-methyl-2-oxobutanoic acid => (R)-2,3-Dihydroxy-3-methylbutanoate. (R)-2,3-Dihydroxy-3-methylbutanoate + NADP+ <=> 3-Hydroxy-3-methyl-2-oxobutanoic acid + NADPH + H+ (R04440, EC 1.1.1.86). Catalysed by ketol-acid reductoisomerase: ilvC.
* Alternative to steps 2-3: (S)-2-Acetolactate => (R)-2,3-Dihydroxy-3-methylbutanoate. (R)-2,3-Dihydroxy-3-methylbutanoate + NADP+ <=> (S)-2-Acetolactate + NADPH + H+ (R04439, EC 1.1.1.86). Catalysed by ketol-acid reductoisomerase: ilvC.
4) (R)-2,3-Dihydroxy-3-methylbutanoate => 3-Methyl-2-oxobutanoic acid. (R)-2,3-Dihydroxy-3-methylbutanoate <=> 3-Methyl-2-oxobutanoic acid + H2O (R04441, EC 4.2.1.9). Catalysed by dihydroxy-acid dehydratase: ilvD (QPC17_06380).
5) 3-Methyl-2-oxobutanoic acid <=> L-Valine. L-Valine + 2-Oxoglutarate <=> 3-Methyl-2-oxobutanoic acid + L-Glutamate (R01214, EC 2.6.1.42). Catalysed by branched-chain amino acid aminotransferase: QPC17_06340.
6) New starting compound: 2-Oxobutanoate => (S)-2-Aceto-2-hydroxybutanoate. Pyruvate + 2-Oxobutanoate <=> (S)-2-Aceto-2-hydroxybutanoate + CO2 (R08648, EC 2.2.1.6). Catalysed by acetolactate synthase I/II/III large subunit: QPC17_06365; acetolactate synthase I/III small subunit: ilvN.
7) (S)-2-Aceto-2-hydroxybutanoate <=> (R)-3-Hydroxy-3-methyl-2-oxopentanoate (R05069, EC 1.1.1.86). Catalysed by ketol-acid reductoisomerase: ilvC.
8) (R)-3-Hydroxy-3-methyl-2-oxopentanoate => (R)-2,3-Dihydroxy-3-methylpentanoate. (R)-2,3-Dihydroxy-3-methylpentanoate + NADP+ <=> (R)-3-Hydroxy-3-methyl-2-oxopentanoate + NADPH + H+ (R05068, EC 1.1.1.86). Catalysed by ketol-acid reductoisomerase: ilvC.
9) (R)-2,3-Dihydroxy-3-methylpentanoate => (S)-3-Methyl-2-oxopentanoic acid. (R)-2,3-Dihydroxy-3-methylpentanoate <=> (S)-3-Methyl-2-oxopentanoic acid + H2O (R05070, EC 4.2.1.9). Catalysed by dihydroxy-acid dehydratase: ilvD.
10) (S)-3-Methyl-2-oxopentanoic acid <=> L-Isoleucine. L-Isoleucine + 2-Oxoglutarate <=> (S)-3-Methyl-2-oxopentanoic acid + L-Glutamate (R02199, EC 2.6.1.42). Catalysed by branched-chain amino acid aminotransferase: QPC17_06340.

Histidine biosynthesis, PRPP => histidine (module M00026, complete in this genome):
1) 5-Phospho-alpha-D-ribose 1-diphosphate => 1-(5-Phospho-D-ribosyl)-ATP. 1-(5-Phospho-D-ribosyl)-ATP + Diphosphate <=> ATP + 5-Phospho-alpha-D-ribose 1-diphosphate (R01071, EC 2.4.2.17). Catalysed by ATP phosphoribosyltransferase: hisG (QPC17_04300).
2) 1-(5-Phospho-D-ribosyl)-ATP => Phosphoribosyl-AMP. 1-(5-Phospho-D-ribosyl)-ATP + H2O <=> Phosphoribosyl-AMP + Diphosphate (R04035, EC 3.6.1.31). Catalysed by phosphoribosyl-ATP pyrophosphohydrolase: QPC17_04295.
3) Phosphoribosyl-AMP => 5-(5-Phospho-D-ribosylaminoformimino)-1-(5-phosphoribosyl)-imidazole-4-carboxamide. Phosphoribosyl-AMP + H2O <=> 5-(5-Phospho-D-ribosylaminoformimino)-1-(5-phosphoribosyl)-imidazole-4-carboxamide (R04037, EC 3.5.4.19). Catalysed by phosphoribosyl-AMP cyclohydrolase: hisI (QPC17_04570).
4) 5-(5-Phospho-D-ribosylaminoformimino)-1-(5-phosphoribosyl)-imidazole-4-carboxamide <=> N-(5'-Phospho-D-1'-ribulosylformimino)-5-amino-1-(5''-phospho-D-ribosyl)-4-imidazolecarboxamide (R04640, EC 5.3.1.16). Catalysed by phosphoribosyl isomerase A: priA (QPC17_05080).
5) N-(5'-Phospho-D-1'-ribulosylformimino)-5-amino-1-(5''-phospho-D-ribosyl)-4-imidazolecarboxamide => D-erythro-1-(Imidazol-4-yl)glycerol 3-phosphate. N-(5'-Phospho-D-1'-ribulosylformimino)-5-amino-1-(5''-phospho-D-ribosyl)-4-imidazolecarboxamide + L-Glutamine <=> D-erythro-1-(Imidazol-4-yl)glycerol 3-phosphate + 1-(5'-Phosphoribosyl)-5-amino-4-imidazolecarboxamide + L-Glutamate (R04558, EC 4.3.2.10). Catalysed by imidazole glycerol-phosphate synthase subunit HisF: hisF (QPC17_04575); imidazole glycerol-phosphate synthase subunit HisH: hisH (QPC17_05085).
6) D-erythro-1-(Imidazol-4-yl)glycerol 3-phosphate => 3-(Imidazol-4-yl)-2-oxopropyl phosphate. D-erythro-1-(Imidazol-4-yl)glycerol 3-phosphate <=> 3-(Imidazol-4-yl)-2-oxopropyl phosphate + H2O (R03457, EC 4.2.1.19). Catalysed by imidazoleglycerol-phosphate dehydratase: hisB (QPC17_05095).
7) 3-(Imidazol-4-yl)-2-oxopropyl phosphate => L-Histidinol phosphate. L-Histidinol phosphate + 2-Oxoglutarate <=> 3-(Imidazol-4-yl)-2-oxopropyl phosphate + L-Glutamate (R03243, EC 2.6.1.9). Catalysed by histidinol-phosphate aminotransferase: QPC17_05100, QPC17_09465.
8) L-Histidinol phosphate => L-Histidinol. L-Histidinol phosphate + H2O <=> L-Histidinol + Orthophosphate (R03013, EC 3.1.3.15). Catalysed by histidinol-phosphatase: hisN (QPC17_06965).
9) L-Histidinol => L-Histidinal. L-Histidinol + NAD+ <=> L-Histidinal + NADH + H+ (R03012, EC 1.1.1.23). Catalysed by histidinol dehydrogenase: hisD (QPC17_05105).
10) L-Histidinal => L-Histidine. L-Histidinal + H2O + NAD+ <=> L-Histidine + NADH + H+ (R01163, EC 1.1.1.23). Catalysed by histidinol dehydrogenase: hisD.

Lysine biosynthesis, DAP dehydrogenase pathway, aspartate => lysine (module M00526, complete in this genome):
1) L-Aspartate => 4-Phospho-L-aspartate. ATP + L-Aspartate <=> ADP + 4-Phospho-L-aspartate (R00480, EC 2.7.2.4). Catalysed by aspartate kinase: QPC17_00015.
2) 4-Phospho-L-aspartate => L-Aspartate 4-semialdehyde. L-Aspartate 4-semialdehyde + Orthophosphate + NADP+ <=> 4-Phospho-L-aspartate + NADPH + H+ (R02291, EC 1.2.1.11). Catalysed by aspartate-semialdehyde dehydrogenase: QPC17_00020.
3) L-Aspartate 4-semialdehyde => (2S,4S)-4-Hydroxy-2,3,4,5-tetrahydrodipicolinate. L-Aspartate 4-semialdehyde + Pyruvate <=> (2S,4S)-4-Hydroxy-2,3,4,5-tetrahydrodipicolinate + H2O (R10147, EC 4.3.3.7). Catalysed by 4-hydroxy-tetrahydrodipicolinate synthase: dapA (QPC17_03205), QPC17_06920.
4) (2S,4S)-4-Hydroxy-2,3,4,5-tetrahydrodipicolinate => 2,3,4,5-Tetrahydrodipicolinate. 2,3,4,5-Tetrahydrodipicolinate + NAD+ + H2O <=> (2S,4S)-4-Hydroxy-2,3,4,5-tetrahydrodipicolinate + NADH + H+ (R04198, EC 1.17.1.8). Catalysed by 4-hydroxy-tetrahydrodipicolinate reductase: dapB (QPC17_03190). Alternatively: 2,3,4,5-Tetrahydrodipicolinate + NADP+ + H2O <=> (2S,4S)-4-Hydroxy-2,3,4,5-tetrahydrodipicolinate + NADPH + H+ (R04199, EC 1.17.1.8). Catalysed by 4-hydroxy-tetrahydrodipicolinate reductase: dapB.
5) 2,3,4,5-Tetrahydrodipicolinate => L-2-Amino-6-oxoheptanedioate. L-2-Amino-6-oxoheptanedioate <=> 2,3,4,5-Tetrahydrodipicolinate + H2O (R04336). Non-enzymatic.
6) L-2-Amino-6-oxoheptanedioate => meso-2,6-Diaminoheptanedioate. meso-2,6-Diaminoheptanedioate + NADP+ + H2O <=> L-2-Amino-6-oxoheptanedioate + Ammonia + NADPH + H+ (R02755, EC 1.4.1.16). Catalysed by diaminopimelate dehydrogenase: QPC17_08610.
7) meso-2,6-Diaminoheptanedioate => L-Lysine. meso-2,6-Diaminoheptanedioate <=> L-Lysine + CO2 (R00451, EC 4.1.1.20). Catalysed by diaminopimelate decarboxylase: lysA (QPC17_06815).

Tryptophan biosynthesis, chorismate => tryptophan (module M00023, complete in this genome):
1) Chorismate => Anthranilate. Chorismate + Ammonia <=> Anthranilate + Pyruvate + H2O (R00985, EC 4.1.3.27). Catalysed by anthranilate synthase component I: QPC17_05380. Alternatively: Chorismate + L-Glutamine <=> Anthranilate + Pyruvate + L-Glutamate (R00986, EC 4.1.3.27). Catalysed by anthranilate synthase component I: QPC17_05380.
2) Anthranilate => N-(5-Phospho-D-ribosyl)anthranilate. N-(5-Phospho-D-ribosyl)anthranilate + Diphosphate <=> Anthranilate + 5-Phospho-alpha-D-ribose 1-diphosphate (R01073, EC 2.4.2.18). Catalysed by anthranilate phosphoribosyltransferase: trpD (QPC17_03800).
3) N-(5-Phospho-D-ribosyl)anthranilate <=> 1-(2-Carboxyphenylamino)-1-deoxy-D-ribulose 5-phosphate (R03509, EC 5.3.1.24). Catalysed by phosphoribosyl isomerase A: priA.
4) 1-(2-Carboxyphenylamino)-1-deoxy-D-ribulose 5-phosphate => Indoleglycerol phosphate. 1-(2-Carboxyphenylamino)-1-deoxy-D-ribulose 5-phosphate <=> Indoleglycerol phosphate + CO2 + H2O (R03508, EC 4.1.1.48). Catalysed by indole-3-glycerol phosphate synthase: trpC (QPC17_04565).
5) Indoleglycerol phosphate => L-Tryptophan. L-Serine + Indoleglycerol phosphate <=> L-Tryptophan + D-Glyceraldehyde 3-phosphate + H2O (R02722, EC 4.2.1.20). Catalysed by tryptophan synthase alpha chain: trpA (QPC17_04555); tryptophan synthase beta chain: trpB (QPC17_04560).

Glycolysis, core module involving three-carbon compounds (module M00002, complete in this genome):
1) Glycerone phosphate <=> D-Glyceraldehyde 3-phosphate. D-Glyceraldehyde 3-phosphate <=> Glycerone phosphate (R01015, EC 5.3.1.1). Catalysed by triosephosphate isomerase (TIM): tpiA (QPC17_04450).
2) D-Glyceraldehyde 3-phosphate <=> 3-Phospho-D-glyceroyl phosphate. D-Glyceraldehyde 3-phosphate + Orthophosphate + NAD+ <=> 3-Phospho-D-glyceroyl phosphate + NADH + H+ (R01061, EC 1.2.1.12). Catalysed by glyceraldehyde 3-phosphate dehydrogenase (phosphorylating): gap (QPC17_04460).
3) 3-Phospho-D-glyceroyl phosphate <=> 3-Phospho-D-glycerate. ATP + 3-Phospho-D-glycerate <=> ADP + 3-Phospho-D-glyceroyl phosphate (R01512, EC 2.7.2.3). Catalysed by phosphoglycerate kinase: QPC17_04455.
4) 3-Phospho-D-glycerate <=> 2-Phospho-D-glycerate. 2-Phospho-D-glycerate <=> 3-Phospho-D-glycerate (R01518, EC 5.4.2.11). Catalysed by 2,3-bisphosphoglycerate-dependent phosphoglycerate mutase: QPC17_08230.
5) 2-Phospho-D-glycerate <=> Phosphoenolpyruvate. 2-Phospho-D-glycerate <=> Phosphoenolpyruvate + H2O (R00658, EC 4.2.1.11). Catalysed by enolase 1/2/3: eno (QPC17_00995).
6) Phosphoenolpyruvate => Pyruvate. ATP + Pyruvate <=> ADP + Phosphoenolpyruvate (R00200, EC 2.7.1.40). Catalysed by pyruvate kinase: pyk (QPC17_04545).

Threonine biosynthesis, aspartate => homoserine => threonine (module M00018, complete in this genome):
1) L-Aspartate => 4-Phospho-L-aspartate. Reaction R00480 (QPC17_00015), as in step 1 of module M00526.
2) 4-Phospho-L-aspartate => L-Aspartate 4-semialdehyde. Reaction R02291 (QPC17_00020), as in step 2 of module M00526.
3) L-Aspartate 4-semialdehyde => L-Homoserine. L-Homoserine + NAD+ <=> L-Aspartate 4-semialdehyde + NADH + H+ (R01773, EC 1.1.1.3). Catalysed by homoserine dehydrogenase: QPC17_06810. Alternatively: L-Homoserine + NADP+ <=> L-Aspartate 4-semialdehyde + NADPH + H+ (R01775, EC 1.1.1.3). Catalysed by homoserine dehydrogenase: QPC17_06810.
4) L-Homoserine => O-Phospho-L-homoserine. ATP + L-Homoserine <=> ADP + O-Phospho-L-homoserine (R01771, EC 2.7.1.39). Catalysed by homoserine kinase: thrB (QPC17_06800).
5) O-Phospho-L-homoserine => L-Threonine. O-Phospho-L-homoserine + H2O <=> L-Threonine + Orthophosphate (R01466, EC 4.2.3.1). Catalysed by threonine synthase: thrC (QPC17_06805).

Ornithine biosynthesis, glutamate => ornithine (module M00028, complete in this genome):
1) L-Glutamate => N-Acetyl-L-glutamate. Acetyl-CoA + L-Glutamate <=> CoA + N-Acetyl-L-glutamate (R00259, EC 2.3.1.1). Catalysed by glutamate N-acetyltransferase / amino-acid N-acetyltransferase: argJ (QPC17_04985).
2) N-Acetyl-L-glutamate => N-Acetyl-L-glutamate 5-phosphate. ATP + N-Acetyl-L-glutamate <=> ADP + N-Acetyl-L-glutamate 5-phosphate (R02649, EC 2.7.2.8). Catalysed by acetylglutamate kinase: argB (QPC17_04980).
3) N-Acetyl-L-glutamate 5-phosphate => N-Acetyl-L-glutamate 5-semialdehyde. N-Acetyl-L-glutamate 5-semialdehyde + Orthophosphate + NADP+ <=> N-Acetyl-L-glutamate 5-phosphate + NADPH + H+ (R03443, EC 1.2.1.38). Catalysed by N-acetyl-gamma-glutamyl-phosphate reductase: argC (QPC17_04990).
4) N-Acetyl-L-glutamate 5-semialdehyde => N-Acetylornithine. N-Acetylornithine + 2-Oxoglutarate <=> N-Acetyl-L-glutamate 5-semialdehyde + L-Glutamate (R02283, EC 2.6.1.11). Catalysed by acetylornithine/N-succinyldiaminopimelate aminotransferase: QPC17_04975.
5) N-Acetylornithine => L-Ornithine. N-Acetylornithine + L-Glutamate <=> L-Ornithine + N-Acetyl-L-glutamate (R02282, EC 2.3.1.35). Catalysed by glutamate N-acetyltransferase / amino-acid N-acetyltransferase: argJ.

Pentose phosphate pathway, non-oxidative phase, fructose-6P => ribose-5P (module M00007, complete in this genome):
1) D-Fructose 6-phosphate + D-Glyceraldehyde 3-phosphate <=> D-Erythrose 4-phosphate + D-Xylulose 5-phosphate (R01067, EC 2.2.1.1). Catalysed by transketolase: tkt (QPC17_04425).
2) D-Erythrose 4-phosphate + D-Fructose 6-phosphate <=> Sedoheptulose 7-phosphate + D-Glyceraldehyde 3-phosphate. Sedoheptulose 7-phosphate + D-Glyceraldehyde 3-phosphate <=> D-Erythrose 4-phosphate + D-Fructose 6-phosphate (R08575, EC 2.2.1.2). Catalysed by transaldolase: tal (QPC17_04430).
3) Sedoheptulose 7-phosphate + D-Glyceraldehyde 3-phosphate <=> D-Ribose 5-phosphate + D-Xylulose 5-phosphate (R01641, EC 2.2.1.1). Catalysed by transketolase: tkt.
4) D-Xylulose 5-phosphate <=> D-Ribulose 5-phosphate. D-Ribulose 5-phosphate <=> D-Xylulose 5-phosphate (R01529, EC 5.1.3.1). Catalysed by ribulose-phosphate 3-epimerase: rpe (QPC17_04280).
5) D-Ribulose 5-phosphate <=> D-Ribose 5-phosphate. D-Ribose 5-phosphate <=> D-Ribulose 5-phosphate (R01056, EC 5.3.1.6). Catalysed by ribose 5-phosphate isomerase B: QPC17_07510.

Serine biosynthesis, glycerate-3P => serine (module M00020, complete in this genome):
1) 3-Phospho-D-glycerate <=> 3-Phosphonooxypyruvate. 3-Phospho-D-glycerate + NAD+ <=> 3-Phosphonooxypyruvate + NADH + H+ (R01513, EC 1.1.1.95). Catalysed by D-3-phosphoglycerate dehydrogenase / 2-oxoglutarate reductase: serA (QPC17_03305).
2) 3-Phosphonooxypyruvate <=> O-Phospho-L-serine. O-Phospho-L-serine + 2-Oxoglutarate <=> 3-Phosphonooxypyruvate + L-Glutamate (R04173, EC 2.6.1.52). Catalysed by phosphoserine aminotransferase: serC (QPC17_00390).
3) O-Phospho-L-serine => L-Serine. O-Phospho-L-serine + H2O <=> L-Serine + Orthophosphate (R00582, EC 3.1.3.3). Catalysed by phosphoserine phosphatase: serB (QPC17_04750).

Citrate cycle, first carbon oxidation, oxaloacetate => 2-oxoglutarate (module M00010, complete in this genome):
1) Oxaloacetate + Acetyl-CoA => Citrate. Citrate + CoA <=> Acetyl-CoA + H2O + Oxaloacetate (R00351, EC 2.3.3.1). Catalysed by citrate synthase: QPC17_01505.
2) Citrate => Isocitrate. Citrate <=> cis-Aconitate + H2O (R01325, EC 4.2.1.3). Catalysed by aconitate hydratase A / 2-methylisocitrate dehydratase: acnA (QPC17_03945). Then: Isocitrate <=> cis-Aconitate + H2O (R01900, EC 4.2.1.3). Catalysed by aconitate hydratase A / 2-methylisocitrate dehydratase: acnA. Alternatively: Citrate <=> Isocitrate (R01324, EC 4.2.1.3). Catalysed by aconitate hydratase A / 2-methylisocitrate dehydratase: acnA.
3) Isocitrate => 2-Oxoglutarate. Isocitrate + NADP+ <=> Oxalosuccinate + NADPH + H+ (R01899, EC 1.1.1.42). Catalysed by isocitrate dehydrogenase: QPC17_01410. Then: Oxalosuccinate <=> 2-Oxoglutarate + CO2 (R00268, EC 1.1.1.42). Catalysed by isocitrate dehydrogenase: QPC17_01410. Alternatively: Isocitrate + NADP+ <=> 2-Oxoglutarate + CO2 + NADPH + H+ (R00267, EC 1.1.1.42). Catalysed by isocitrate dehydrogenase: QPC17_01410.

Cysteine biosynthesis, serine => cysteine (module M00021, complete in this genome):
1) L-Serine => O-Acetyl-L-serine. L-Serine + Acetyl-CoA <=> O-Acetyl-L-serine + CoA (R00586, EC 2.3.1.30). Catalysed by serine O-acetyltransferase: cysE (QPC17_06215).
2) O-Acetyl-L-serine + Hydrogen sulfide => L-Cysteine. O-Acetyl-L-serine + Hydrogen sulfide <=> L-Cysteine + Acetate (R00897, EC 2.5.1.47). Catalysed by cysteine synthase: cysK (QPC17_06210).

Methionine biosynthesis, aspartate => homoserine => methionine (module M00017, partly present):
1) L-Aspartate => 4-Phospho-L-aspartate. Reaction R00480 (QPC17_00015), as in step 1 of module M00526.
2) 4-Phospho-L-aspartate => L-Aspartate 4-semialdehyde. Reaction R02291 (QPC17_00020), as in step 2 of module M00526.
3) L-Aspartate 4-semialdehyde => L-Homoserine. Reaction R01773 (QPC17_06810), as in step 3 of module M00018. Alternatively: Reaction R01775 (QPC17_06810), as in step 3 of module M00018.
4) L-Homoserine => O-Succinyl-L-homoserine. Succinyl-CoA + L-Homoserine <=> CoA + O-Succinyl-L-homoserine (R01777, EC 2.3.1.46). Catalysed by homoserine O-acetyltransferase/O-succinyltransferase: QPC17_07365.
5) O-Succinyl-L-homoserine => L-Cystathionine. Reaction R03260.
6) From the product of step 3: L-Homoserine => O-Phospho-L-homoserine. Reaction R01771 (thrB), as in step 4 of module M00018.
7) O-Phospho-L-homoserine => L-Cystathionine. Reaction R13363.
8) L-Cystathionine => L-Homocysteine. Reaction R01286.
9) L-Homocysteine => L-Methionine. 5-Methyltetrahydropteroyltri-L-glutamate + L-Homocysteine <=> Tetrahydropteroyltri-L-glutamate + L-Methionine (R04405, EC 2.1.1.14). Catalysed by 5-methyltetrahydropteroyltriglutamate--homocysteine methyltransferase: metE (QPC17_06635).

Shikimate pathway, phosphoenolpyruvate + erythrose-4P => chorismate (module M00022, partly present):
1) Phosphoenolpyruvate + D-Erythrose 4-phosphate => 2-Dehydro-3-deoxy-D-arabino-heptonate 7-phosphate. Phosphoenolpyruvate + D-Erythrose 4-phosphate + H2O <=> 2-Dehydro-3-deoxy-D-arabino-heptonate 7-phosphate + Orthophosphate (R01826, EC 2.5.1.54). Catalysed by 3-deoxy-7-phosphoheptulonate synthase: QPC17_03825.
2) 2-Dehydro-3-deoxy-D-arabino-heptonate 7-phosphate => 3-Dehydroquinate. 2-Dehydro-3-deoxy-D-arabino-heptonate 7-phosphate <=> 3-Dehydroquinate + Orthophosphate (R03083, EC 4.2.3.4). Catalysed by shikimate kinase / 3-dehydroquinate synthase: aroB (QPC17_04205).
3) 3-Dehydroquinate => 3-Dehydroshikimate. 3-Dehydroquinate <=> 3-Dehydroshikimate + H2O (R03084, EC 4.2.1.10). Catalysed by 3-dehydroquinate dehydratase I: aroD (QPC17_09510).
4) 3-Dehydroshikimate => Shikimate. Reaction R02413.
5) Shikimate => Shikimate 3-phosphate. ATP + Shikimate <=> ADP + Shikimate 3-phosphate (R02412, EC 2.7.1.71). Catalysed by shikimate kinase: QPC17_04210; shikimate kinase / 3-dehydroquinate synthase: aroB.
6) Shikimate 3-phosphate => 5-O-(1-Carboxyvinyl)-3-phosphoshikimate. Phosphoenolpyruvate + Shikimate 3-phosphate <=> Orthophosphate + 5-O-(1-Carboxyvinyl)-3-phosphoshikimate (R03460, EC 2.5.1.19). Catalysed by 3-phosphoshikimate 1-carboxyvinyltransferase: aroA (QPC17_06955).
7) 5-O-(1-Carboxyvinyl)-3-phosphoshikimate => Chorismate. 5-O-(1-Carboxyvinyl)-3-phosphoshikimate <=> Chorismate + Orthophosphate (R01714, EC 4.2.3.5). Catalysed by chorismate synthase: aroC (QPC17_04200).

Isoleucine biosynthesis, pyruvate => 2-oxobutanoate (module M00535, partly present):
1) Pyruvate => (R)-2-Methylmalate. Reaction R07399.
2) (R)-2-Methylmalate => 2-Methylmaleate. (R)-2-Methylmalate <=> 2-Methylmaleate + H2O (R03896, EC 4.2.1.35). Catalysed by 3-isopropylmalate/(R)-2-methylmalate dehydratase large subunit: leuC (QPC17_05665); 3-isopropylmalate/(R)-2-methylmalate dehydratase small subunit: leuD (QPC17_05660).
3) 2-Methylmaleate => D-erythro-3-Methylmalate. 2-Methylmaleate + H2O <=> D-erythro-3-Methylmalate (R03898, EC 4.2.1.35). Catalysed by 3-isopropylmalate/(R)-2-methylmalate dehydratase large subunit: leuC; 3-isopropylmalate/(R)-2-methylmalate dehydratase small subunit: leuD.
4) D-erythro-3-Methylmalate => 2-Oxobutanoate. 2-Oxobutanoate + CO2 + NADH + H+ <=> D-erythro-3-Methylmalate + NAD+ (R00994, EC 1.1.1.85). Catalysed by 3-isopropylmalate dehydrogenase: QPC17_06345.

Cysteine biosynthesis, methionine => cysteine (module M00609, partly present):
1) L-Methionine => S-Adenosyl-L-methionine. Orthophosphate + Diphosphate + S-Adenosyl-L-methionine <=> ATP + L-Methionine + H2O (R00177, EC 2.5.1.6). Catalysed by S-adenosylmethionine synthetase: metK (QPC17_00605), metK (QPC17_04260), metK (QPC17_06035).
2) S-Adenosyl-L-methionine => S-Adenosyl-L-homocysteine. Reaction R10404.
3) S-Adenosyl-L-homocysteine => S-Ribosyl-L-homocysteine. S-Adenosyl-L-homocysteine + H2O <=> S-Ribosyl-L-homocysteine + Adenine (R00194, EC 3.2.2.9). Catalysed by adenosylhomocysteine nucleosidase: mtnN (QPC17_09010).
4) S-Ribosyl-L-homocysteine => L-Homocysteine. S-Ribosyl-L-homocysteine <=> (S)-4,5-Dihydroxypentane-2,3-dione + L-Homocysteine (R01291, EC 4.4.1.21). Catalysed by S-ribosylhomocysteine lyase: QPC17_09015.
5) L-Homocysteine => L-Cystathionine. Reaction R10305.
6) L-Cystathionine => L-Cysteine. Reaction R01001.

Formaldehyde assimilation, ribulose monophosphate pathway (module M00345, partly present):
1) D-Ribulose 5-phosphate + Formaldehyde <=> D-arabino-Hex-3-ulose 6-phosphate. Reaction R05338.
2) D-arabino-Hex-3-ulose 6-phosphate <=> D-Fructose 6-phosphate. Reaction R05339.
3) D-Fructose 6-phosphate <=> D-Fructose 1,6-bisphosphate. ATP + D-Fructose 6-phosphate <=> ADP + D-Fructose 1,6-bisphosphate (R00756, EC 2.7.1.11). Catalysed by 6-phosphofructokinase 1: QPC17_02415; ATP-dependent phosphofructokinase / diphosphate-dependent phosphofructokinase: QPC17_04380.
4) D-Fructose 1,6-bisphosphate <=> D-Glyceraldehyde 3-phosphate. D-Fructose 1,6-bisphosphate <=> Glycerone phosphate + D-Glyceraldehyde 3-phosphate (R01068, EC 4.1.2.13). Catalysed by fructose-bisphosphate aldolase, class II: fbaA (QPC17_07810).

Arginine biosynthesis, ornithine => arginine (module M00844, partly present):
1) Carbamoyl phosphate + L-Ornithine => L-Citrulline. Carbamoyl phosphate + L-Ornithine <=> Orthophosphate + L-Citrulline (R01398, EC 2.1.3.3). Catalysed by ornithine carbamoyltransferase: argF (QPC17_04950).
2) L-Citrulline + L-Aspartate => N-(L-Arginino)succinate. Reaction R01954.
3) N-(L-Arginino)succinate => L-Arginine + Fumarate. N-(L-Arginino)succinate <=> Fumarate + L-Arginine (R01086, EC 4.3.2.1). Catalysed by argininosuccinate lyase: argH (QPC17_04940).

Further reactions:
* N-Succinyl-2-L-amino-6-oxoheptanedioate => N-Succinyl-LL-2,6-diaminoheptanedioate. N-Succinyl-LL-2,6-diaminoheptanedioate + 2-Oxoglutarate <=> N-Succinyl-2-L-amino-6-oxoheptanedioate + L-Glutamate (R04475, EC 2.6.1.17). Catalysed by acetylornithine/N-succinyldiaminopimelate aminotransferase: QPC17_04975.
* L-Threonine => 2-Oxobutanoate. L-Threonine <=> 2-Oxobutanoate + Ammonia (R00996, EC 4.3.1.19). Catalysed by threonine dehydratase: ilvA (QPC17_08705).
* (S)-1-Pyrroline-5-carboxylate => L-Proline. L-Proline + NADP+ <=> (S)-1-Pyrroline-5-carboxylate + NADPH + H+ (R01251, EC 1.5.1.2). Catalysed by pyrroline-5-carboxylate reductase: proC (QPC17_02845).
* Prephenate => Phenylpyruvate. Prephenate <=> Phenylpyruvate + H2O + CO2 (R01373, EC 4.2.1.51). Catalysed by prephenate dehydratase: pheA (QPC17_08525).
* Phenylpyruvate => L-Phenylalanine. L-Phenylalanine + 2-Oxoglutarate <=> Phenylpyruvate + L-Glutamate (R00694, EC 2.6.1.1, 2.6.1.9). Catalysed by aspartate aminotransferase: QPC17_01860; histidinol-phosphate aminotransferase: QPC17_05100, QPC17_09465.
* 3-(4-Hydroxyphenyl)pyruvate => L-Tyrosine. L-Tyrosine + 2-Oxoglutarate <=> 3-(4-Hydroxyphenyl)pyruvate + L-Glutamate (R00734, EC 2.6.1.1, 2.6.1.9). Catalysed by aspartate aminotransferase: QPC17_01860; histidinol-phosphate aminotransferase: QPC17_05100, QPC17_09465.
* L-Arogenate => L-Phenylalanine. L-Arogenate <=> L-Phenylalanine + H2O + CO2 (R00691, EC 4.2.1.51). Catalysed by prephenate dehydratase: pheA.
* D-Ribose 5-phosphate => 5-Phospho-alpha-D-ribose 1-diphosphate. ATP + D-Ribose 5-phosphate <=> AMP + 5-Phospho-alpha-D-ribose 1-diphosphate (R01049, EC 2.7.6.1). Catalysed by ribose-phosphate pyrophosphokinase: QPC17_00970.
* 3-Methyl-2-oxobutanoic acid => alpha-Isopropylmalate. alpha-Isopropylmalate + CoA <=> Acetyl-CoA + 3-Methyl-2-oxobutanoic acid + H2O (R01213, EC 2.3.3.13). Catalysed by 2-isopropylmalate synthase: leuA (QPC17_05120), cimA (QPC17_06335).
* alpha-Isopropylmalate => (2R,3S)-3-Isopropylmalate. (2R,3S)-3-Isopropylmalate <=> alpha-Isopropylmalate (R10170, EC 4.2.1.33). Catalysed by 3-isopropylmalate/(R)-2-methylmalate dehydratase large subunit: leuC; 3-isopropylmalate/(R)-2-methylmalate dehydratase small subunit: leuD.
* (2R,3S)-3-Isopropylmalate => 4-Methyl-2-oxopentanoate. (2R,3S)-3-Isopropylmalate + NAD+ <=> 4-Methyl-2-oxopentanoate + CO2 + NADH + H+ (R10052, EC 1.1.1.85). Catalysed by 3-isopropylmalate dehydrogenase: QPC17_06345.
* L-Aspartate <=> Oxaloacetate. L-Aspartate + 2-Oxoglutarate <=> Oxaloacetate + L-Glutamate (R00355, EC 2.6.1.1). Catalysed by aspartate aminotransferase: QPC17_01860.
* Glycine <=> L-Serine. 5,10-Methylenetetrahydrofolate + Glycine + H2O <=> Tetrahydrofolate + L-Serine (R00945, EC 2.1.2.1). Catalysed by glycine hydroxymethyltransferase: glyA (QPC17_02545).
* L-Serine => Pyruvate. L-Serine <=> Pyruvate + Ammonia (R00220, EC 4.3.1.17, 4.3.1.19). Catalysed by L-serine dehydratase: QPC17_04020; threonine dehydratase: ilvA.
* (S)-1-Pyrroline-5-carboxylate => L-Proline. L-Proline + NAD+ <=> (S)-1-Pyrroline-5-carboxylate + NADH + H+ (R01248, EC 1.5.1.2). Catalysed by pyrroline-5-carboxylate reductase: proC.
* O-Phospho-L-serine => L-Cysteine. O-Phospho-L-serine + Hydrogen sulfide <=> L-Cysteine + Orthophosphate (R07274, EC 2.5.1.47). Catalysed by cysteine synthase: cysK.
* L-Histidinol => L-Histidine. L-Histidinol + 2 NAD+ + H2O <=> L-Histidine + 2 NADH + 2 H+ (R01158, EC 1.1.1.23). Catalysed by histidinol dehydrogenase: hisD.
* L-Leucine <=> 4-Methyl-2-oxopentanoate. L-Leucine + 2-Oxoglutarate <=> 4-Methyl-2-oxopentanoate + L-Glutamate (R01090, EC 2.6.1.42). Catalysed by branched-chain amino acid aminotransferase: QPC17_06340.

Modules complete in this genome:
* Lysine biosynthesis, DAP dehydrogenase pathway, aspartate => lysine (M00526)
* Valine/isoleucine biosynthesis, pyruvate => valine / 2-oxobutanoate => isoleucine (M00019)
* Serine biosynthesis, glycerate-3P => serine (M00020)
* Cysteine biosynthesis, serine => cysteine (M00021)
* Tryptophan biosynthesis, chorismate => tryptophan (M00023)
* Histidine biosynthesis, PRPP => histidine (M00026)
* Ornithine biosynthesis, glutamate => ornithine (M00028)
* Citrate cycle, first carbon oxidation, oxaloacetate => 2-oxoglutarate (M00010)
* Glycolysis, core module involving three-carbon compounds (M00002)
* PRPP biosynthesis, ribose-5P => PRPP (M00005)
* Pentose phosphate pathway, non-oxidative phase, fructose-6P => ribose-5P (M00007)
* Threonine biosynthesis, aspartate => homoserine => threonine (M00018)
* Isoleucine biosynthesis, threonine => 2-oxobutanoate => isoleucine (M00570)
* Leucine biosynthesis, 2-oxoisovalerate => 2-oxoisocaproate (M00432)
